One subsystem of Generated by homology with MetaCyc database (JunGeng/Microbiota-D3), a genome-scale metabolic model of Veillonella parvula DSM 2008: 19 reactions and 21 genes.

reaction | equation | compartment | EC | gene rule | PMID
lysinemdashtRNA ligase | ATP + L-lysine + LYS-tRNAs → AMP + Charged-LYS-tRNAs + diphosphate | system | 6.1.1.6 | lysS [WP_012864048.1] | -
valinemdashtRNA ligase | ATP + L-valine + VAL-tRNAs → AMP + Charged-VAL-tRNAs + diphosphate | system | 6.1.1.9 | CKV63_RS06375 [WP_012864606.1] | -
histidinemdashtRNA ligase | ATP + L-histidine + HIS-tRNAs → AMP + Charged-HIS-tRNAs + diphosphate | system | 6.1.1.21 | hisS [WP_012864578.1] | -
threoninemdashtRNA ligase | ATP + L-threonine + THR-tRNAs → AMP + Charged-THR-tRNAs + diphosphate | system | 6.1.1.3 | thrS [WP_012864554.1] | -
glutamatemdashtRNA ligase;glutamyl-tRNAGlu synthetase | ATP + L-glutamate + GLT-tRNAs → AMP + Charged-GLT-tRNAs + diphosphate | system | 6.1.1.17 | gltX [WP_012864442.1] or gluQRS [WP_012864513.1] | -
methioninemdashtRNA ligase | ATP + ALA-tRNAs + L-methionine → AMP + Charged-MET-tRNAs + diphosphate | system | 6.1.1.10 | metG [WP_012864133.1] | -
isoleucinemdashtRNA ligase | ATP + L-isoleucine + ILE-tRNAs → AMP + Charged-ILE-tRNAs + diphosphate | system | 6.1.1.5 | ileS [WP_012863772.1] | -
tryptophanmdashtRNA ligase | ATP + L-tryptophan + TRP-tRNAs → AMP + Charged-TRP-tRNAs + diphosphate | system | 6.1.1.2 | trpS [WP_012863874.1] | -
glutaminyl-tRNA synthetase;glutaminemdashtRNA ligase | ATP + L-glutamine + GLN-tRNAs → AMP + Charged-GLN-tRNAs + diphosphate | system | 6.1.1.18 | CKV63_RS06500 [WP_012864624.1] | -
aspartyl-tRNAAsp synthetase;aspartatemdashtRNA ligase;aspartyl-tRNA synthetase | ASP-tRNAs + ATP + L-aspartate → AMP + Charged-ASP-tRNAs + diphosphate | system | 6.1.1.12 | aspS [WP_012864577.1] | -
methioninemdashtRNA ligase | ATP + ALA-tRNAs + L-methionine → AMP + L-methionyl-tRNA(fMet) + diphosphate | system | 6.1.1.10 | metG [WP_012864133.1] | -
alaninemdashtRNA ligase | ALA-tRNAs + ATP + L-alanine → AMP + Charged-ALA-tRNAs + diphosphate | system | 6.1.1.7 | alaS [WP_012864561.1] | -
phenylalaninemdashtRNA ligase | ATP + L-phenylalanine + PHE-tRNAs → AMP + Charged-PHE-tRNAs + diphosphate | system | 6.1.1.20 | pheT [WP_012864476.1] or pheS [WP_012864477.1] | -
leucinemdashtRNA ligase | ATP + L-leucine + LEU-tRNAs → AMP + Charged-LEU-tRNAs + diphosphate | system | 6.1.1.4 | leuS [WP_012864397.1] | -
tyrosinemdashtRNA ligase | ATP + L-tyrosine + TYR-tRNAs → AMP + Charged-TYR-tRNAs + diphosphate | system | 6.1.1.1 | tyrS [WP_004697206.1] | -
glycinemdashtRNA ligase | ATP + glycine + GLY-tRNAs → AMP + Charged-GLY-tRNAs + diphosphate | system | 6.1.1.14 | glyS [WP_004697286.1] or glyQ [WP_012864405.1] | -
L-serine:tRNASer ligase (AMP-forming);seryl-tRNAser synthetase | ATP + L-serine + SER-tRNAs → AMP + Charged-SER-tRNAs + diphosphate | system | 6.1.1.11 | serS [WP_012864052.1] | -
cysteinemdashtRNA ligase | ATP + L-cysteine + CYS-tRNAs → AMP + Charged-CYS-tRNAs + diphosphate | system | 6.1.1.16 | cysS [WP_012864440.1] | -
prolinemdashtRNA ligase | ATP + L-proline + PRO-tRNAs → AMP + Charged-PRO-tRNAs + diphosphate | system | 6.1.1.15 | CKV63_RS04425 [WP_012864319.1] | -

Genes: lysS, CKV63_RS06375, hisS, thrS, gltX, gluQRS, metG, ileS, trpS, CKV63_RS06500, aspS, alaS, pheT, pheS, leuS, tyrS, glyS, glyQ, serS, cysS, CKV63_RS04425

Subsystem: tRNA charging